Purine metabolism in Taylorella asinigenitalis (strain MCE3)
Subsystem of Path2Models BMID000000141127, a genome-scale metabolic model of Taylorella asinigenitalis (strain MCE3). It holds 72 reactions and 81 genes.
The model assigns no subsystems; reactions are grouped by the KEGG pathway of their KEGG reaction, so a group may be only a fragment of its pathway. Arrows are two-way because the pipeline did not curate directions.

reaction | equation | compartment | EC | gene rule | PMID
ATP:D-ribose-5-phosphate diphosphotransferase | H(+) + AMP + 5-phosphoribosyl diphosphate ⇌ ATP + D-ribose 5-phosphate | intracellular | 2.7.6.1 | TASI_0335 or MetaCyc_GH5G_334_MONOMER | -
D-Ribose 1,5-phosphomutase | alpha-D-ribose 1-phosphate(2-) ⇌ D-ribose 5-phosphate | intracellular | 5.4.2.2, 5.4.2.7 | TASI_0329 | -
5-phosphoribosylamine:diphosphate phospho-alpha-D-ribosyltransferase (glutamate-amidating) | H2O + L-glutamine zwitterion + 5-phosphoribosyl diphosphate ⇌ diphosphate(3-) + 5-phosphonato-D-ribosylaminium(1-) + L-glutamate | intracellular | 2.4.2.14 | TASI_0896 or MetaCyc_GH5G_895_MONOMER | -
Xanthosine-5'-phosphate:L-glutamine amido-ligase (AMP-forming) | H2O + 5'-xanthylate(2-) + ATP + L-glutamine zwitterion ⇌ 2 H(+) + diphosphate(3-) + GMP(3-) + AMP + L-glutamate | intracellular | 6.3.4.1, 6.3.5.2 | TASI_0720 or MetaCyc_GH5G_719_MONOMER | -
5'-Phosphoribosylformylglycinamide:L-glutamine amido-ligase (ADP-forming) | H2O + ATP + L-glutamine zwitterion + N(2)-formyl-N(1)-(5-phospho-D-ribosyl)glycinamide(2-) ⇌ H(+) + 2-(Formamido)-N1-(5-prime-phosphoribosyl)acetamidine + ADP + L-glutamate + phosphate | intracellular | 6.3.5.3 | TASI_0717 or MetaCyc_GH5G_716_MONOMER | -
2-(Formamido)-N1-(5-phosphoribosyl)acetamidine cyclo-ligase (ADP-forming) | H(+) + ATP + 2-(Formamido)-N1-(5-prime-phosphoribosyl)acetamidine ⇌ H(+) + 5-amino-1-(5-phosphonato-D-ribosyl)imidazol-3-ium + ADP + phosphate | intracellular | 6.3.3.1 | TASI_1239 or MetaCyc_GH5G_1234_MONOMER | -
5-amino-1-(5-phospho-D-ribosyl)imidazole:carbon-dioxide ligase (ADP-forming) | 2 H(+) + 5-carboxylatoamino-1-(5-O-phosphonato-D-ribosyl)imidazole(3-) + ADP + phosphate ⇌ ATP + 5-amino-1-(5-phosphonato-D-ribosyl)imidazol-3-ium + bicarbonate | intracellular | 6.3.4.18 | TASI_1321 or MetaCyc_GH5G_1316_MONOMER | -
1-(5-phospho-D-ribosyl)-5-amino-4-imidazolecarboxylate carboxy-lyase | 2 H(+) + 5-amino-1-(5-phosphonato-D-ribosyl)imidazole-4-carboxylate ⇌ CO(2) + 5-amino-1-(5-phosphonato-D-ribosyl)imidazol-3-ium | intracellular | 4.1.1.21 | MetaCyc_GH5G_1316_MONOMER or MetaCyc_GH5G_1317_MONOMER | -
ATP:carbamate phosphotransferase | 2 H(+) + carbamoyl phosphate(2-) + ADP ⇌ CO(2) + NH4(+) + ATP | intracellular | 2.7.2.2 | - | -
Xanthosine-5'-phosphate:ammonia ligase (AMP-forming) | 2 H(+) + diphosphate(3-) + GMP(3-) + AMP ⇌ NH4(+) + 5'-xanthylate(2-) + ATP | intracellular | 6.3.4.1, 6.3.5.2 | TASI_0720 or MetaCyc_GH5G_719_MONOMER | -
IMP:NAD+ oxidoreductase | H(+) + NADH(2-) + 5'-xanthylate(2-) ⇌ IMP(2-) + H2O + NAD(+) | intracellular | 1.1.1.205 | TASI_0718 or MetaCyc_GH5G_717_MONOMER | -
IMP:L-aspartate ligase (GDP-forming) | H(+) + IMP(2-) + L-aspartate(1-) + GTP ⇌ 2 H(+) + GDP(2-) + N(6)-(1,2-dicarboxylatoethyl)-AMP(4-) + phosphate | intracellular | 6.3.4.4 | TASI_0768 or MetaCyc_GH5G_767_MONOMER | -
N6-(1,2-dicarboxyethyl)AMP AMP-lyase (fumarate-forming) | AMP + fumarate(2-) ⇌ N(6)-(1,2-dicarboxylatoethyl)-AMP(4-) | intracellular | 4.3.2.2 | TASI_0586 or MetaCyc_GH5G_585_MONOMER | -
2'-Deoxyguanosine 5'-diphosphate:oxidized-thioredoxin 2'-oxidoreductase | thioredoxin + GDP(2-) ⇌ thioredoxin disulfide + H2O + dGDP | intracellular | 1.17.4.1 | TASI_0801 or TASI_0802 | -
ATP:dGMP phosphotransferase | dGDP + ADP ⇌ ATP + dGMP(2-) | intracellular | 2.7.4.12, 2.7.4.8 | TASI_0974 | -
2'-Deoxyguanosine 5'-monophosphate phosphohydrolase | H2O + dGMP(2-) ⇌ 2'-deoxyguanosine + phosphate | intracellular | 3.1.3.2, 3.1.3.31, 3.1.3.5, 3.1.3.6, 3.6.1.11 | TASI_0736 | -
dGTP triphosphohydrolase | H2O + dGTP(3-) ⇌ H(+) + triphosphate(4-) + 2'-deoxyguanosine | intracellular | 3.1.5.1 | TASI_1471 or MetaCyc_GH5G_1466_MONOMER | -
ATP:deoxyguanosine 5'-phosphotransferase | H(+) + dGMP(2-) + ADP ⇌ ATP + 2'-deoxyguanosine | intracellular | 2.7.1.113, 2.7.1.74 | TASI_0736 | -
2'-Deoxyguanosine 5'-triphosphate diphosphohydrolase | H2O + dGTP(3-) ⇌ H(+) + diphosphate(3-) + dGMP(2-) | intracellular | 3.5.4.25, 3.6.1.-, 3.6.1.19, 3.6.1.23, 3.6.1.55, 3.6.1.56 | TASI_1110 | -
ATP:polynucleotide adenylyltransferase | ATP + A 3'-phosphopolynucleotide ⇌ diphosphate(3-) + A 3'-phosphopolynucleotide | intracellular | 2.7.7.19, 2.7.7.48, 2.7.7.6 | TASI_0975 or TASI_1486 or TASI_1559 or TASI_1560 | -
polyribonucleotide:phosphate adenylyltransferase | A 3'-phosphopolynucleotide + phosphate ⇌ A 3'-phosphopolynucleotide + ADP | intracellular | 2.7.7.8 | TASI_1166 | -
polyribonucleotide:phosphate guanylyltransferase | A 3'-phosphopolynucleotide + phosphate ⇌ GDP(2-) + A 3'-phosphopolynucleotide | intracellular | 2.7.7.8 | TASI_1166 | -
GTP:RNA guanylyltransferase (DNA-directed) | A 3'-phosphopolynucleotide + GTP ⇌ diphosphate(3-) + A 3'-phosphopolynucleotide | intracellular | 2.7.7.48, 2.7.7.6 | TASI_0975 or TASI_1486 or TASI_1559 or TASI_1560 | -
Deoxyadenosine 5'-triphosphate:DNA deoxynucleotidyltransferase (DNA-directed) | diphosphate(3-) + DNA ⇌ dATP + DNA | intracellular | 2.7.7.7 | TASI_0002 or TASI_0302 or TASI_0303 or TASI_0548 or TASI_0631 or TASI_0862 or TASI_0957 or TASI_1128 or TASI_1227 | -
ATP:dADP phosphotransferase | ATP + dADP ⇌ dATP + ADP | intracellular | 2.7.4.6 | TASI_0756 or MetaCyc_GH5G_755_MONOMER | -
dATP:pyruvate 2-O-phosphotransferase | pyruvate + dATP ⇌ H(+) + dADP + phosphoenolpyruvate | intracellular | 2.7.1.40 | TASI_0756 | -
2'-Deoxyadenosine 5'-diphosphate:oxidized-thioredoxin 2'-oxidoreductase | thioredoxin + ADP ⇌ thioredoxin disulfide + H2O + dADP | intracellular | 1.17.4.1 | TASI_0801 or TASI_0802 or MetaCyc_GH5G_800_MONOMER or MetaCyc_GH5G_801_MONOMER | -
ATP:dAMP phosphotransferase | dADP + ADP ⇌ ATP + dAMP | intracellular | 2.7.4.11, 2.7.4.3 | TASI_0920 | -
2'-Deoxyadenosine 5'-monophosphate phosphohydrolase | H2O + dAMP ⇌ 2'-deoxyadenosine + phosphate | intracellular | 3.1.3.5 | TASI_0736 | -
ATP:deoxyadenosine 5'-phosphotransferase | H(+) + dAMP + ADP ⇌ ATP + 2'-deoxyadenosine | intracellular | 2.7.1.74, 2.7.1.76 | TASI_0736 | -
ATP:pyruvate 2-O-phosphotransferase | pyruvate + ATP ⇌ H(+) + ADP + phosphoenolpyruvate | intracellular | 2.7.1.40 | TASI_0756 or TASI_0871 or MetaCyc_GH5G_1422_MONOMER | -
GTP:pyruvate 2-O-phosphotransferase | H(+) + pyruvate + GTP ⇌ H(+) + GDP(2-) + phosphoenolpyruvate | intracellular | 2.7.1.40 | TASI_0756 | -
ATP:GMP phosphotransferase | H(+) + GMP(3-) + ATP ⇌ GDP(2-) + ADP | intracellular | 2.7.4.8 | TASI_0974 or MetaCyc_GH5G_972_MONOMER | -
ATP:GDP phosphotransferase | H(+) + GTP + ADP ⇌ ATP + GDP(2-) | intracellular | 2.7.4.6, 2.7.4.8 | TASI_0756 | -
guanosine-3',5'-bis(diphosphate) 3'-diphosphohydrolase | H(+) + guanosine 3',5'-bis(diphosphate) + H2O ⇌ diphosphate(3-) + GDP(2-) | intracellular | 3.1.7.2 | MetaCyc_GH5G_974_MONOMER | -
GTP phosphohydrolase | H(+) + H2O + GTP ⇌ H(+) + GDP(2-) + phosphate | intracellular | 3.6.1.15, 3.6.1.3, 3.6.1.5, 3.6.5.-, 3.6.5.1, 3.6.5.2, 3.6.5.3, 3.6.5.4, 3.6.5.5, 3.6.5.6, 3.6.5.n1 | - | -
AMP:diphosphate phospho-D-ribosyltransferase | adenine + 5-phosphoribosyl diphosphate ⇌ diphosphate(3-) + AMP | intracellular | 2.4.2.7, 2.4.2.8 | TASI_0245 or MetaCyc_GH5G_244_MONOMER | -
Deoxyguanosine 5'-triphosphate:DNA deoxynucleotidyltransferase (DNA-directed) | diphosphate(3-) + DNA ⇌ dGTP(3-) + DNA | intracellular | 2.7.7.7 | TASI_0002 or TASI_0302 or TASI_0303 or TASI_0548 or TASI_0631 or TASI_0862 or TASI_0957 or TASI_1128 or TASI_1227 | -
ATP:dGDP phosphotransferase | H(+) + ATP + dGDP ⇌ dGTP(3-) + ADP | intracellular | 2.7.4.6 | TASI_0756 or MetaCyc_GH5G_755_MONOMER | -
dGTP:pyruvate 2-O-phosphotransferase | pyruvate + dGTP(3-) ⇌ H(+) + dGDP + phosphoenolpyruvate | intracellular | 2.7.1.40 | TASI_0756 | -
Inosine 5'-triphosphate pyrophosphohydrolase | H2O + ITP(3-) ⇌ H(+) + diphosphate(3-) + IMP(2-) | intracellular | 3.6.1.-, 3.6.1.19, 3.6.1.8 | TASI_1110 | -
Inosine 5'-monophosphate phosphohydrolase | inosine + phosphate ⇌ IMP(2-) + H2O | intracellular | 3.1.3.1, 3.1.3.31, 3.1.3.5 | TASI_0736 or MetaCyc_GH5G_735_MONOMER | -
IMP 1,2-hydrolase (decyclizing) | IMP(2-) + H2O ⇌ 5-formamido-1-(5-phospho-D-ribosyl)imidazole-4-carboxamide(2-) | intracellular | 2.1.2.3, 3.5.4.10 | TASI_1257 or MetaCyc_GH5G_1252_MONOMER | -
10-Formyltetrahydrofolate:5'-phosphoribosyl-5-amino-4-imidazolecarboxamide formyltransferase | 10-formyltetrahydrofolate(2-) + 5-amino-1-(5-phospho-D-ribosyl)imidazole-4-carboxamide(2-) ⇌ 5-formamido-1-(5-phospho-D-ribosyl)imidazole-4-carboxamide(2-) + (6S)-5,6,7,8-tetrahydrofolate | intracellular | 2.1.2.3 | TASI_1257 or TASI_1089 or MetaCyc_GH5G_1252_MONOMER | -
5-formaminoimidazole-4-carboxamide-1-beta-D-ribofuranosyl 5'-monophosphate synthetase | ATP + 5-amino-1-(5-phospho-D-ribosyl)imidazole-4-carboxamide(2-) + formate ⇌ 5-formamido-1-(5-phospho-D-ribosyl)imidazole-4-carboxamide(2-) + ADP + phosphate | intracellular | 6.3.4.- | TASI_1257 | -
10-Formyltetrahydrofolate:5'-phosphoribosylglycinamide formyltransferase | H(+) + N(2)-formyl-N(1)-(5-phospho-D-ribosyl)glycinamide(2-) + (6S)-5,6,7,8-tetrahydrofolate ⇌ 10-formyltetrahydrofolate(2-) + N(1)-(5-phospho-D-ribosyl)glycinamide(1-) | intracellular | 2.1.2.2 | TASI_1089 or TASI_1257 or MetaCyc_GH5G_1085_MONOMER | -
5-Phospho-D-ribosylamine:glycine ligase (ADP-forming) | H(+) + N(1)-(5-phospho-D-ribosyl)glycinamide(1-) + ADP + phosphate ⇌ glycine + ATP + 5-phosphonato-D-ribosylaminium(1-) | intracellular | 6.3.4.13 | TASI_0578 or MetaCyc_GH5G_577_MONOMER | -
GTP diphosphohydrolase (diphosphate-forming) | H2O + GTP ⇌ H(+) + diphosphate(3-) + GMP(3-) | intracellular | 3.5.4.25, 3.6.1.19, 3.6.1.55, 3.6.1.8, 3.6.1.9 | TASI_1110 | -
Guanosine 5'-monophosphate phosphohydrolase | guanosine + phosphate ⇌ GMP(3-) + H2O | intracellular | 3.1.3.1, 3.1.3.2, 3.1.3.25, 3.1.3.31, 3.1.3.5, 3.1.3.6, 3.6.1.11 | TASI_0736 or MetaCyc_GH5G_735_MONOMER | -
GMP:diphosphate 5-phospho-alpha-D-ribosyltransferase | guanine + 5-phosphoribosyl diphosphate ⇌ diphosphate(3-) + GMP(3-) | intracellular | 2.4.2.22, 2.4.2.7, 2.4.2.8 | TASI_0245 | -
XTP pyrophosphohydrolase | H(+) + diphosphate(3-) + 5'-xanthylate(2-) ⇌ XTP(3-) + H2O | intracellular | 3.6.1.-, 3.6.1.19 | TASI_1110 | -
2'-Deoxyinosine-5'-triphosphate pyrophosphohydrolase | dITP + H2O ⇌ H(+) + diphosphate(3-) + dIMP | intracellular | 3.6.1.-, 3.6.1.19 | TASI_1110 | -
1-(5'-Phosphoribosyl)-5-amino-4-imidazolecarboxamide:pyrophosphate phosphoribosyltransferase | 5-phosphoribosyl diphosphate + 5-amino-4-imidazolecarboxyamide ⇌ diphosphate(3-) + 5-amino-1-(5-phospho-D-ribosyl)imidazole-4-carboxamide(2-) | intracellular | 2.4.2.7 | TASI_0245 | -
1-(5'-Phosphoribosyl)-5-amino-4-(N-succinocarboxamide)-imidazole AMP-lyase | (2S)-2-[5-amino-1-(5-O-phosphonato-beta-D-ribosyl)imidazole-4-carboxamido]succinate ⇌ 5-amino-1-(5-phospho-D-ribosyl)imidazole-4-carboxamide(2-) + fumarate(2-) | intracellular | 4.3.2.2 | TASI_0586 or MetaCyc_GH5G_585_MONOMER | -
XMP:pyrophosphate phosphoribosyltransferase | 9H-xanthine + 5-phosphoribosyl diphosphate ⇌ diphosphate(3-) + 5'-xanthylate(2-) | intracellular | 2.4.2.22, 2.4.2.8 | MetaCyc_GH5G_768_MONOMER | -
ATP diphosphate-lyase (cyclizing; 3',5'-cyclic-AMP-forming) | ATP ⇌ diphosphate(3-) + 3',5'-cyclic AMP(1-) | intracellular | 4.6.1.1 | MetaCyc_GH5G_345_MONOMER | -
Xanthosine 5'-phosphate phosphohydrolase | H2O + 5'-xanthylate(2-) ⇌ xanthosine + phosphate | intracellular | 3.1.3.5 | TASI_0736 or MetaCyc_GH5G_735_MONOMER | -
Xanthosine:orthophosphate ribosyltransferase | 9H-xanthine + alpha-D-ribose 1-phosphate(2-) ⇌ xanthosine + phosphate | intracellular | 2.4.2.-, 2.4.2.1 | - | -
1-(5-Phosphoribosyl)-5-amino-4-carboxyimidazole:L-aspartate ligase (ADP-forming) | H(+) + (2S)-2-[5-amino-1-(5-O-phosphonato-beta-D-ribosyl)imidazole-4-carboxamido]succinate + ADP + phosphate ⇌ ATP + L-aspartate(1-) + 5-amino-1-(5-phosphonato-D-ribosyl)imidazole-4-carboxylate | intracellular | 6.3.2.6 | TASI_1323 or MetaCyc_GH5G_1318_MONOMER | -
5-carboxyamino-1-(5-phospho-D-ribosyl)imidazole carboxymutase | 5-amino-1-(5-phosphonato-D-ribosyl)imidazole-4-carboxylate ⇌ 5-carboxylatoamino-1-(5-O-phosphonato-D-ribosyl)imidazole(3-) | intracellular | 5.4.99.18 | TASI_1322 or MetaCyc_GH5G_1317_MONOMER | -
ATP:ADP phosphatransferase | ATP + ADP ⇌ ATP + ADP | intracellular | 2.4.2.12, 2.7.4.6, 3.6.4.10 | TASI_0756 | -
ATP:AMP phosphotransferase | AMP + ATP ⇌ 2 ADP | intracellular | 2.7.4.3 | TASI_0920 or MetaCyc_GH5G_919_MONOMER | -
ATP:adenosine 5'-phosphotransferase | H(+) + AMP + ADP ⇌ adenosine + ATP | intracellular | 2.7.1.20, 2.7.1.74 | TASI_1381 or TASI_0736 | -
Adenosine 5'-monophosphate phosphohydrolase | adenosine + phosphate ⇌ AMP + H2O | intracellular | 3.1.3.1, 3.1.3.2, 3.1.3.31, 3.1.3.5, 3.1.3.6, 3.6.1.11, 3.6.1.5, 3.6.1.9 | TASI_0736 or TASI_1381 or MetaCyc_GH5G_735_MONOMER | -
Adenosine:phosphate alpha-D-ribosyltransferase | adenosine + phosphate ⇌ adenine + alpha-D-ribose 1-phosphate(2-) | intracellular | 2.4.2.1, 2.4.2.28 | - | -
guanosine:phosphate alpha-D-ribosyltransferase | guanine + alpha-D-ribose 1-phosphate(2-) ⇌ guanosine + phosphate | intracellular | 2.4.2.1, 2.4.2.15 | - | -
ATP:IDP phosphotransferase | H(+) + ATP + IDP ⇌ ITP(3-) + ADP | intracellular | 2.7.4.6 | TASI_0756 | -
guanosine 3'-diphosphate 5'-triphosphate 5'-phosphohydrolase | 2 H(+) + guanosine 3',5'-bis(diphosphate) + phosphate ⇌ H(+) + guanosine 3'-diphosphate 5'-triphosphate + H2O | intracellular | 3.6.1.11, 3.6.1.40 | TASI_1212 or MetaCyc_GH5G_1207_MONOMER | -
ATP:GTP 3'-diphosphotransferase | H(+) + AMP + guanosine 3'-diphosphate 5'-triphosphate ⇌ ATP + GTP | intracellular | 2.7.6.5 | TASI_0526 or TASI_0976 or MetaCyc_GH5G_525_MONOMER or MetaCyc_GH5G_974_MONOMER | -
P1,P4-bis(5'-adenosyl)-tetraphosphate nucleotidebisphosphohydrolase | 2 H(+) + 2 ADP ⇌ P(1),P(4)-bis(5'-adenosyl) tetraphosphate(4-) + H2O | intracellular | 3.6.1.41 | TASI_1389 or MetaCyc_GH5G_1384_MONOMER | -
ATP:dIDP phosphotransferase | dIDP + ATP ⇌ dITP + ADP | intracellular | 2.7.4.6 | TASI_0756 | -
ATP phosphohydrolase | H2O + ATP ⇌ H(+) + ADP + phosphate | intracellular | 3.6.3.6 | MetaCyc_GH5G_711_MONOMER or MetaCyc_GH5G_212_MONOMER or MetaCyc_GH5G_971_MONOMER or MetaCyc_GH5G_978_MONOMER or MetaCyc_GH5G_1171_MONOMER or MetaCyc_GH5G_1230_MONOMER or MetaCyc_GH5G_1509_MONOMER or MetaCyc_GH5G_1106_MONOMER | -